One subsystem of B_wexlerae (DriesClose/Validation-PaRMMoSaHN), a genome-scale metabolic model of an organism or community that the file does not name: 8 reactions and 7 genes.

reaction | equation | compartment | EC | gene rule | PMID
chorismate pyruvate-lyase (amino-accepting; anthranilate-forming) | NH3 + Chorismate -> H2O + H+ + Pyruvate + Anthranilate | cytosol | 4.1.3.27 | KMAKEL_14850 and KMAKEL_14855 | -
N-(5-Phospho-D-ribosyl)anthranilate:pyrophosphate phosphoribosyl-transferase | PRPP + Anthranilate -> PPi + H+ + N-5-phosphoribosyl-anthranilate | cytosol | 2.4.2.18 | KMAKEL_14860 | -
N-(5-Phospho-beta-D-ribosyl)anthranilate ketol-isomerase | N-5-phosphoribosyl-anthranilate <-> 1-(2-carboxyphenylamino)-1-deoxyribulose 5-phosphate | cytosol | 5.3.1.24 | KMAKEL_14870 | -
1-(2-Carboxyphenylamino)-1-deoxy-D-ribulose-5-phosphate carboxy-lyase(cyclizing) | H+ + 1-(2-carboxyphenylamino)-1-deoxyribulose 5-phosphate -> H2O + CO2 + Indoleglycerol phosphate | cytosol | 4.1.1.48 | KMAKEL_14865 | -
(1S,2R)-1-C-(indol-3-yl)glycerol 3-phosphate D-glyceraldehyde-3-phosphate-lyase | Indoleglycerol phosphate <-> indol + Glyceraldehyde3-phosphate | cytosol | 4.2.1.20 | KMAKEL_14875 and KMAKEL_14880 | -
L-serine hydro-lyase (adding indole; L-tryptophan-forming) | L-Serine + indol -> H2O + L-Tryptophan | cytosol | 4.2.1.20 | KMAKEL_14875 and KMAKEL_14880 | -
L-serine hydro-lyase [adding 1-C-(indol-3-yl)glycerol 3-phosphate; L-tryptophan and glyceraldehyde-3-phosphate-forming] | L-Serine + Indoleglycerol phosphate -> H2O + L-Tryptophan + Glyceraldehyde3-phosphate | cytosol | 4.2.1.20 | KMAKEL_14875 and KMAKEL_14880 | -
Chorismate pyruvate-lyase (amino-accepting) | L-Glutamine + Chorismate -> H+ + Pyruvate + L-Glutamate + Anthranilate | cytosol | 4.1.3.27 | KMAKEL_14850 and KMAKEL_14855 | -

Genes: KMAKEL_14875, KMAKEL_14880, KMAKEL_14850, KMAKEL_14855, KMAKEL_14860, KMAKEL_14865, KMAKEL_14870

Subsystem: TRPSYN-PWY2